Valine, leucine and isoleucine degradation in Eubacterium oxidoreducens
Subsystem of 1732.0 (lanl/friendlyNets), a genome-scale metabolic model of Eubacterium oxidoreducens. It holds 4 reactions and 2 genes.
The model file names no subsystems; reactions are grouped by the subsystem or pathway that their identifiers have in BiGG, VMH, KEGG or MetaCyc, so a group may be only a fragment of its pathway.

1. L-Isoleucine:2-oxoglutarate aminotransferase (rxn01575_c0), EC 2.6.1.42
   L-Isoleucine + 2-Oxoglutarate <=> 3MOP + L-Glutamate  (cytosol)
   Genes: SDB26246.1

2. L-Valine:2-oxoglutarate aminotransferase (rxn00903_c0), EC 2.6.1.42, 2.6.1.6
   L-Valine + 2-Oxoglutarate <=> L-Glutamate + 3-Methyl-2-oxobutanoate  (cytosol)
   Genes: SDB26246.1

3. L-Leucine:2-oxoglutarate aminotransferase (rxn00806_c0), EC 2.6.1.42, 2.6.1.6, 2.6.1.67
   2-Oxoglutarate + L-Leucine <=> 4MOP + L-Glutamate  (cytosol)
   Genes: SDB26246.1

4. acetyl-CoA:propanoyl-CoA 2-C-acetyltransferase (rxn00676_c0), EC 2.3.1.16, 2.3.1.9
   Acetyl-CoA + Propionyl-CoA <=> 2-Methylacetoacetyl-CoA + CoA  (cytosol)
   Genes: SDB18050.1